A KEGG organism pathway
Organism: Synechococcus sp. LA31 (Prokaryotes > Bacteria > Cyanobacteriota > Synechococcus)
The steps and any description are KEGG's general ones. This genome's genes are matched to them by orthology.
Only part of this genome's gene assignments is listed here.

Reaction sequence 1 (genes listed for only part of it):
1) D-Glucose 1-phosphate => UDP-glucose. Reaction R00289.
2) UDP-glucose => Amylose. Reaction R00292.
3) From the substrate of step 1: D-Glucose 1-phosphate => ADP-glucose. ATP + D-Glucose 1-phosphate <=> Diphosphate + ADP-glucose (R00948, EC 2.7.7.27). Catalysed by glucose-1-phosphate adenylyltransferase: KJJ24_03915.
4) ADP-glucose => Amylose. ADP-glucose + Amylose <=> ADP + Amylose (R02421, EC 2.4.1.21). Catalysed by starch synthase: glgA (KJJ24_03385).
5) Amylose <=> Starch (R02110, EC 2.4.1.18). Catalysed by 1,4-alpha-glucan branching enzyme: glgB (KJJ24_03160); 1,4-alpha-glucan branching enzyme: KJJ24_07360.

Reaction sequence 2:
1) Starch => D-Glucose 1-phosphate. Starch + Orthophosphate <=> Amylose + D-Glucose 1-phosphate (R02111, EC 2.4.1.1). Catalysed by glycogen phosphorylase: KJJ24_03330, KJJ24_10845; 4-alpha-glucanotransferase: malQ (KJJ24_07165).
2) D-Glucose 1-phosphate <=> D-Glucose 6-phosphate (R08639, EC 5.4.2.2). Catalysed by phosphoglucomutase: KJJ24_08745.

Further reactions:
  Starch => Maltodextrin. Starch + n H2O <=> (n+1) Maltodextrin (R11261, EC 3.2.1.68). Catalysed by isoamylase: KJJ24_13910.
  D-Glucose => D-Glucose 6-phosphate. ATP + D-Glucose <=> ADP + D-Glucose 6-phosphate (R00299, EC 2.7.1.2). Catalysed by glucokinase: glk (KJJ24_03250); glucokinase: KJJ24_03195.
  D-Glucose 6-phosphate <=> D-Fructose 6-phosphate (R00771, EC 5.3.1.9). Catalysed by glucose-6-phosphate isomerase: KJJ24_04405.
  UDP-glucose + D-Glucose 6-phosphate => alpha,alpha'-Trehalose 6-phosphate. UDP-glucose + alpha-D-Glucose 6-phosphate <=> UDP + alpha,alpha'-Trehalose 6-phosphate (R02737, EC 2.4.1.15). Catalysed by trehalose 6-phosphate synthase: KJJ24_02695.
  alpha,alpha'-Trehalose 6-phosphate => alpha,alpha-Trehalose. alpha,alpha'-Trehalose 6-phosphate + H2O <=> alpha,alpha-Trehalose + Orthophosphate (R02778, EC 3.1.3.12). Catalysed by trehalose 6-phosphate phosphatase: otsB (KJJ24_02710).
  Cellobiose => D-Glucose. Cellobiose + H2O <=> 2 D-Glucose (R00306, EC 3.2.1.21). Catalysed by beta-glucosidase: KJJ24_05945, KJJ24_09055.
  Cellodextrin => Cellobiose + D-Glucose. Cellodextrin + (n-2) H2O <=> (n-2) D-Glucose + Cellobiose (R02887, EC 3.2.1.21). Catalysed by beta-glucosidase: KJJ24_05945, KJJ24_09055.
  Starch <=> Dextrin + Maltose (R02112, EC 3.2.1.1). Catalysed by maltose alpha-D-glucosyltransferase / alpha-amylase: treS (KJJ24_02705), KJJ24_04570.
  Maltose <=> alpha,alpha-Trehalose (R01557, EC 5.4.99.16). Catalysed by maltose alpha-D-glucosyltransferase / alpha-amylase: treS, KJJ24_04570.
  Maltose => D-Glucose + Amylose. Amylose + n D-Glucose <=> n Maltose (R05196, EC 2.4.1.25). Catalysed by 4-alpha-glucanotransferase: malQ.
  Maltodextrin => Maltose. Maltodextrin + H2O <=> Maltose (R11262, EC 3.2.1.1). Catalysed by maltose alpha-D-glucosyltransferase / alpha-amylase: treS, KJJ24_04570.
  UDP-glucose => Sucrose 6'-phosphate. UDP-glucose + D-Fructose 6-phosphate <=> UDP + Sucrose 6'-phosphate (R00766, EC 2.4.1.14). Catalysed by sucrose-phosphate synthase: KJJ24_11985.
  D-Fructose => D-Fructose 6-phosphate. ATP + D-Fructose <=> ADP + D-Fructose 6-phosphate (R00760, EC 2.7.1.4). Catalysed by fructokinase: KJJ24_11165.
  beta-D-Glucoside => D-Glucose. beta-D-Glucoside + H2O <=> D-Glucose + ROH (R03527, EC 3.2.1.21). Catalysed by beta-glucosidase: KJJ24_05945, KJJ24_09055.

The pathway described above: Starch and sucrose metabolism - Synechococcus sp. LA31
KEGG pathway synl00500
Class: Metabolism > Carbohydrate metabolism

Modules complete in this genome:
  Glycogen biosynthesis, glucose-1P => glycogen/starch (M00854)
